A KEGG organism pathway
Organism: Stutzerimonas chloritidismutans (Prokaryotes > Bacteria > other Gammaproteobacteria > Stutzerimonas)
The steps and any description are KEGG's general ones. This genome's genes are matched to them by orthology.
Only part of this genome's gene assignments is listed here. (part 1 of 7)

## Reaction sequence 1
1) Acetyl-[acyl-carrier protein] + Malonyl-[acyl-carrier protein] <=> Acetoacetyl-[acp]. Acetyl-[acyl-carrier protein] + Malonyl-[acyl-carrier protein] <=> Acetoacetyl-[acp] + CO2 + Acyl-carrier protein (R04355, EC 2.3.1.179, 2.3.1.41). Catalysed by 3-oxoacyl-[acyl-carrier-protein] synthase I: fabB (LLJ08_11855), LLJ08_17760; 3-oxoacyl-[acyl-carrier-protein] synthase II: fabF (LLJ08_07490), LLJ08_17775.
2) Acetoacetyl-[acp] <=> (3R)-3-Hydroxybutanoyl-[acyl-carrier protein]. (3R)-3-Hydroxybutanoyl-[acyl-carrier protein] + NADP+ <=> Acetoacetyl-[acp] + NADPH + H+ (R04533, EC 1.1.1.100). Catalysed by 3-oxoacyl-[acyl-carrier protein] reductase: LLJ08_04870, fabG (LLJ08_07480), LLJ08_11260, fabG (LLJ08_17770).
3) (3R)-3-Hydroxybutanoyl-[acyl-carrier protein] <=> But-2-enoyl-[acyl-carrier protein]. (3R)-3-Hydroxybutanoyl-[acyl-carrier protein] <=> But-2-enoyl-[acyl-carrier protein] + H2O (R04428, EC 4.2.1.59). Catalysed by 3-hydroxyacyl-[acyl-carrier protein] dehydratase / trans-2-decenoyl-[acyl-carrier protein] isomerase: fabA (LLJ08_11850); 3-hydroxyacyl-[acyl-carrier-protein] dehydratase: fabZ (LLJ08_13825).
4) But-2-enoyl-[acyl-carrier protein] <=> Butyryl-[acp]. Butyryl-[acp] + NAD+ <=> But-2-enoyl-[acyl-carrier protein] + NADH + H+ (R04429, EC 1.3.1.9). Catalysed by enoyl-[acyl-carrier protein] reductase I: fabI (LLJ08_09950). Alternatively: Butyryl-[acp] + NADP+ <=> But-2-enoyl-[acyl-carrier protein] + NADPH + H+ (R04430, EC 1.3.1.10). Catalysed by enoyl-[acyl-carrier protein] reductase I: fabI.
5) Butyryl-[acp] + Malonyl-[acyl-carrier protein] <=> 3-Oxohexanoyl-[acp]. Butyryl-[acp] + Malonyl-[acyl-carrier protein] <=> 3-Oxohexanoyl-[acp] + CO2 + Acyl-carrier protein (R04952, EC 2.3.1.179, 2.3.1.41). Catalysed by 3-oxoacyl-[acyl-carrier-protein] synthase I: fabB, LLJ08_17760; 3-oxoacyl-[acyl-carrier-protein] synthase II: fabF, LLJ08_17775.
6) 3-Oxohexanoyl-[acp] <=> (3R)-3-Hydroxyhexanoyl-[acyl-carrier protein]. (3R)-3-Hydroxyhexanoyl-[acyl-carrier protein] + NADP+ <=> 3-Oxohexanoyl-[acp] + NADPH + H+ (R04953, EC 1.1.1.100). Catalysed by 3-oxoacyl-[acyl-carrier protein] reductase: LLJ08_04870, fabG, LLJ08_11260.
7) (3R)-3-Hydroxyhexanoyl-[acyl-carrier protein] <=> trans-Hex-2-enoyl-[acp]. (3R)-3-Hydroxyhexanoyl-[acyl-carrier protein] <=> trans-Hex-2-enoyl-[acp] + H2O (R04954, EC 4.2.1.59). Catalysed by 3-hydroxyacyl-[acyl-carrier protein] dehydratase / trans-2-decenoyl-[acyl-carrier protein] isomerase: fabA; 3-hydroxyacyl-[acyl-carrier-protein] dehydratase: fabZ.
8) trans-Hex-2-enoyl-[acp] <=> Hexanoyl-[acp]. Hexanoyl-[acp] + NAD+ <=> trans-Hex-2-enoyl-[acp] + NADH + H+ (R04955, EC 1.3.1.9). Catalysed by enoyl-[acyl-carrier protein] reductase I: fabI. Alternatively: Hexanoyl-[acp] + NADP+ <=> trans-Hex-2-enoyl-[acp] + NADPH + H+ (R04956, EC 1.3.1.10). Catalysed by enoyl-[acyl-carrier protein] reductase I: fabI.
9) Hexanoyl-[acp] + Malonyl-[acyl-carrier protein] <=> 3-Oxooctanoyl-[acp]. Hexanoyl-[acp] + Malonyl-[acyl-carrier protein] <=> 3-Oxooctanoyl-[acp] + CO2 + Acyl-carrier protein (R04957, EC 2.3.1.179, 2.3.1.41). Catalysed by 3-oxoacyl-[acyl-carrier-protein] synthase I: fabB, LLJ08_17760; 3-oxoacyl-[acyl-carrier-protein] synthase II: fabF, LLJ08_17775.
10) 3-Oxooctanoyl-[acp] <=> (3R)-3-Hydroxyoctanoyl-[acyl-carrier protein]. (3R)-3-Hydroxyoctanoyl-[acyl-carrier protein] + NADP+ <=> 3-Oxooctanoyl-[acp] + NADPH + H+ (R04536, EC 1.1.1.100). Catalysed by 3-oxoacyl-[acyl-carrier protein] reductase: LLJ08_04870, fabG, LLJ08_11260.
11) (3R)-3-Hydroxyoctanoyl-[acyl-carrier protein] <=> trans-Oct-2-enoyl-[acp]. (3R)-3-Hydroxyoctanoyl-[acyl-carrier protein] <=> trans-Oct-2-enoyl-[acp] + H2O (R04537, EC 4.2.1.59). Catalysed by 3-hydroxyacyl-[acyl-carrier protein] dehydratase / trans-2-decenoyl-[acyl-carrier protein] isomerase: fabA; 3-hydroxyacyl-[acyl-carrier-protein] dehydratase: fabZ.
12) trans-Oct-2-enoyl-[acp] <=> Octanoyl-[acp]. Octanoyl-[acp] + NAD+ <=> trans-Oct-2-enoyl-[acp] + NADH + H+ (R04958, EC 1.3.1.9). Catalysed by enoyl-[acyl-carrier protein] reductase I: fabI. Alternatively: Octanoyl-[acp] + NADP+ <=> trans-Oct-2-enoyl-[acp] + NADPH + H+ (R04959, EC 1.3.1.10). Catalysed by enoyl-[acyl-carrier protein] reductase I: fabI.
13) Octanoyl-[acp] + Malonyl-[acyl-carrier protein] <=> 3-Oxodecanoyl-[acp]. Octanoyl-[acp] + Malonyl-[acyl-carrier protein] <=> 3-Oxodecanoyl-[acp] + CO2 + Acyl-carrier protein (R04960, EC 2.3.1.179, 2.3.1.41). Catalysed by 3-oxoacyl-[acyl-carrier-protein] synthase I: fabB, LLJ08_17760; 3-oxoacyl-[acyl-carrier-protein] synthase II: fabF, LLJ08_17775.
14) 3-Oxodecanoyl-[acp] <=> (3R)-3-Hydroxydecanoyl-[acyl-carrier protein]. (3R)-3-Hydroxydecanoyl-[acyl-carrier protein] + NADP+ <=> 3-Oxodecanoyl-[acp] + NADPH (R04534, EC 1.1.1.100). Catalysed by 3-oxoacyl-[acyl-carrier protein] reductase: LLJ08_04870, fabG, LLJ08_11260.
15) (3R)-3-Hydroxydecanoyl-[acyl-carrier protein] <=> trans-Dec-2-enoyl-[acp]. (3R)-3-Hydroxydecanoyl-[acyl-carrier protein] <=> trans-Dec-2-enoyl-[acp] + H2O (R04535, EC 4.2.1.59). Catalysed by 3-hydroxyacyl-[acyl-carrier protein] dehydratase / trans-2-decenoyl-[acyl-carrier protein] isomerase: fabA; 3-hydroxyacyl-[acyl-carrier-protein] dehydratase: fabZ.
16) trans-Dec-2-enoyl-[acp] <=> Decanoyl-[acp]. Decanoyl-[acp] + NAD+ <=> trans-Dec-2-enoyl-[acp] + NADH + H+ (R04961, EC 1.3.1.9). Catalysed by enoyl-[acyl-carrier protein] reductase I: fabI. Alternatively: Decanoyl-[acp] + NADP+ <=> trans-Dec-2-enoyl-[acp] + NADPH + H+ (R04962, EC 1.3.1.10). Catalysed by enoyl-[acyl-carrier protein] reductase I: fabI.
17) Decanoyl-[acp] + Malonyl-[acyl-carrier protein] <=> 3-Oxododecanoyl-[acp]. Decanoyl-[acp] + Malonyl-[acyl-carrier protein] <=> 3-Oxododecanoyl-[acp] + CO2 + Acyl-carrier protein (R04963, EC 2.3.1.179, 2.3.1.41). Catalysed by 3-oxoacyl-[acyl-carrier-protein] synthase I: fabB, LLJ08_17760; 3-oxoacyl-[acyl-carrier-protein] synthase II: fabF, LLJ08_17775.
18) 3-Oxododecanoyl-[acp] <=> (3R)-3-Hydroxydodecanoyl-[acyl-carrier protein]. (3R)-3-Hydroxydodecanoyl-[acyl-carrier protein] + NADP+ <=> 3-Oxododecanoyl-[acp] + NADPH + H+ (R04964, EC 1.1.1.100). Catalysed by 3-oxoacyl-[acyl-carrier protein] reductase: LLJ08_04870, fabG, LLJ08_11260.
19) (3R)-3-Hydroxydodecanoyl-[acyl-carrier protein] <=> trans-Dodec-2-enoyl-[acp]. (3R)-3-Hydroxydodecanoyl-[acyl-carrier protein] <=> trans-Dodec-2-enoyl-[acp] + H2O (R04965, EC 4.2.1.59). Catalysed by 3-hydroxyacyl-[acyl-carrier protein] dehydratase / trans-2-decenoyl-[acyl-carrier protein] isomerase: fabA; 3-hydroxyacyl-[acyl-carrier-protein] dehydratase: fabZ.
20) trans-Dodec-2-enoyl-[acp] <=> Dodecanoyl-[acyl-carrier protein]. Dodecanoyl-[acyl-carrier protein] + NAD+ <=> trans-Dodec-2-enoyl-[acp] + NADH + H+ (R04724, EC 1.3.1.9). Catalysed by enoyl-[acyl-carrier protein] reductase I: fabI. Alternatively: Dodecanoyl-[acyl-carrier protein] + NADP+ <=> trans-Dodec-2-enoyl-[acp] + NADPH + H+ (R04725, EC 1.3.1.10). Catalysed by enoyl-[acyl-carrier protein] reductase I: fabI.
21) Dodecanoyl-[acyl-carrier protein] + Malonyl-[acyl-carrier protein] <=> 3-Oxotetradecanoyl-[acp]. Dodecanoyl-[acyl-carrier protein] + Malonyl-[acyl-carrier protein] <=> 3-Oxotetradecanoyl-[acp] + CO2 + Acyl-carrier protein (R04726, EC 2.3.1.179, 2.3.1.41). Catalysed by 3-oxoacyl-[acyl-carrier-protein] synthase I: fabB, LLJ08_17760; 3-oxoacyl-[acyl-carrier-protein] synthase II: fabF, LLJ08_17775.
22) 3-Oxotetradecanoyl-[acp] <=> (3R)-3-Hydroxytetradecanoyl-[acyl-carrier protein]. (3R)-3-Hydroxytetradecanoyl-[acyl-carrier protein] + NADP+ <=> 3-Oxotetradecanoyl-[acp] + NADPH + H+ (R04566, EC 1.1.1.100). Catalysed by 3-oxoacyl-[acyl-carrier protein] reductase: LLJ08_04870, fabG, LLJ08_11260.
23) (3R)-3-Hydroxytetradecanoyl-[acyl-carrier protein] <=> trans-Tetradec-2-enoyl-[acp]. (3R)-3-Hydroxytetradecanoyl-[acyl-carrier protein] <=> trans-Tetradec-2-enoyl-[acp] + H2O (R04568, EC 4.2.1.59). Catalysed by 3-hydroxyacyl-[acyl-carrier protein] dehydratase / trans-2-decenoyl-[acyl-carrier protein] isomerase: fabA; 3-hydroxyacyl-[acyl-carrier-protein] dehydratase: fabZ.
24) trans-Tetradec-2-enoyl-[acp] <=> Tetradecanoyl-[acp]. Tetradecanoyl-[acp] + NAD+ <=> trans-Tetradec-2-enoyl-[acp] + NADH + H+ (R04966, EC 1.3.1.9). Catalysed by enoyl-[acyl-carrier protein] reductase I: fabI. Alternatively: Tetradecanoyl-[acp] + NADP+ <=> trans-Tetradec-2-enoyl-[acp] + NADPH + H+ (R04967, EC 1.3.1.10). Catalysed by enoyl-[acyl-carrier protein] reductase I: fabI.
25) Tetradecanoyl-[acp] + Malonyl-[acyl-carrier protein] <=> 3-Oxohexadecanoyl-[acp]. Tetradecanoyl-[acp] + Malonyl-[acyl-carrier protein] <=> 3-Oxohexadecanoyl-[acp] + CO2 + Acyl-carrier protein (R04968, EC 2.3.1.179, 2.3.1.41). Catalysed by 3-oxoacyl-[acyl-carrier-protein] synthase I: fabB, LLJ08_17760; 3-oxoacyl-[acyl-carrier-protein] synthase II: fabF, LLJ08_17775.
26) 3-Oxohexadecanoyl-[acp] <=> (3R)-3-Hydroxypalmitoyl-[acyl-carrier protein]. (3R)-3-Hydroxypalmitoyl-[acyl-carrier protein] + NADP+ <=> 3-Oxohexadecanoyl-[acp] + NADPH + H+ (R04543, EC 1.1.1.100). Catalysed by 3-oxoacyl-[acyl-carrier protein] reductase: LLJ08_04870, fabG, LLJ08_11260.
27) (3R)-3-Hydroxypalmitoyl-[acyl-carrier protein] <=> trans-Hexadec-2-enoyl-[acp]. (3R)-3-Hydroxypalmitoyl-[acyl-carrier protein] <=> trans-Hexadec-2-enoyl-[acp] + H2O (R04544, EC 4.2.1.59). Catalysed by 3-hydroxyacyl-[acyl-carrier protein] dehydratase / trans-2-decenoyl-[acyl-carrier protein] isomerase: fabA; 3-hydroxyacyl-[acyl-carrier-protein] dehydratase: fabZ.
28) trans-Hexadec-2-enoyl-[acp] <=> Hexadecanoyl-[acp]. Hexadecanoyl-[acp] + NAD+ <=> trans-Hexadec-2-enoyl-[acp] + NADH + H+ (R04969, EC 1.3.1.9). Catalysed by enoyl-[acyl-carrier protein] reductase I: fabI. Alternatively: Hexadecanoyl-[acp] + NADP+ <=> trans-Hexadec-2-enoyl-[acp] + NADPH + H+ (R04970, EC 1.3.1.10). Catalysed by enoyl-[acyl-carrier protein] reductase I: fabI.

## Reaction sequence 2 (genes listed for only part of it)
1) Palmitoyl-CoA <=> trans-Hexadec-2-enoyl-CoA. Reaction R01279.
2) trans-Hexadec-2-enoyl-CoA <=> (S)-3-Hydroxyhexadecanoyl-CoA. (S)-3-Hydroxyhexadecanoyl-CoA <=> trans-Hexadec-2-enoyl-CoA + H2O (R04738, EC 4.2.1.17). Catalysed by enoyl-CoA hydratase: LLJ08_11685; 3-hydroxyacyl-CoA dehydrogenase / enoyl-CoA hydratase / 3-hydroxybutyryl-CoA epimerase / enoyl-CoA isomerase: fadB (LLJ08_12725).
3) (S)-3-Hydroxyhexadecanoyl-CoA <=> 3-Oxopalmitoyl-CoA. (S)-3-Hydroxyhexadecanoyl-CoA + NAD+ <=> 3-Oxopalmitoyl-CoA + NADH + H+ (R04737, EC 1.1.1.35). Catalysed by 3-hydroxyacyl-CoA dehydrogenase / enoyl-CoA hydratase / 3-hydroxybutyryl-CoA epimerase / enoyl-CoA isomerase: fadB.
4) 3-Oxopalmitoyl-CoA <=> Tetradecanoyl-CoA + Acetyl-CoA. Reaction R03991.
5) Tetradecanoyl-CoA <=> trans-Tetradec-2-enoyl-CoA. Reaction R03990.
6) trans-Tetradec-2-enoyl-CoA <=> (S)-3-Hydroxytetradecanoyl-CoA. (S)-3-Hydroxytetradecanoyl-CoA <=> trans-Tetradec-2-enoyl-CoA + H2O (R04740, EC 4.2.1.17). Catalysed by enoyl-CoA hydratase: LLJ08_11685; 3-hydroxyacyl-CoA dehydrogenase / enoyl-CoA hydratase / 3-hydroxybutyryl-CoA epimerase / enoyl-CoA isomerase: fadB.
7) (S)-3-Hydroxytetradecanoyl-CoA <=> 3-Oxotetradecanoyl-CoA. (S)-3-Hydroxytetradecanoyl-CoA + NAD+ <=> 3-Oxotetradecanoyl-CoA + NADH (R04739, EC 1.1.1.35). Catalysed by 3-hydroxyacyl-CoA dehydrogenase / enoyl-CoA hydratase / 3-hydroxybutyryl-CoA epimerase / enoyl-CoA isomerase: fadB.
8) 3-Oxotetradecanoyl-CoA <=> Lauroyl-CoA + Acetyl-CoA. Reaction R03858.
9) Lauroyl-CoA <=> 2-trans-Dodecenoyl-CoA. Reaction R03857.
10) 2-trans-Dodecenoyl-CoA <=> (S)-3-Hydroxydodecanoyl-CoA. (S)-3-Hydroxydodecanoyl-CoA <=> 2-trans-Dodecenoyl-CoA + H2O (R04170, EC 4.2.1.17). Catalysed by enoyl-CoA hydratase: LLJ08_11685; 3-hydroxyacyl-CoA dehydrogenase / enoyl-CoA hydratase / 3-hydroxybutyryl-CoA epimerase / enoyl-CoA isomerase: fadB.
11) (S)-3-Hydroxydodecanoyl-CoA <=> 3-Oxododecanoyl-CoA. (S)-3-Hydroxydodecanoyl-CoA + NAD+ <=> 3-Oxododecanoyl-CoA + NADH + H+ (R04741, EC 1.1.1.35). Catalysed by 3-hydroxyacyl-CoA dehydrogenase / enoyl-CoA hydratase / 3-hydroxybutyryl-CoA epimerase / enoyl-CoA isomerase: fadB.
12) 3-Oxododecanoyl-CoA <=> Decanoyl-CoA + Acetyl-CoA. Reaction R04742.
13) Decanoyl-CoA <=> trans-Dec-2-enoyl-CoA. Reaction R04754.
14) trans-Dec-2-enoyl-CoA <=> (S)-Hydroxydecanoyl-CoA. (S)-Hydroxydecanoyl-CoA <=> trans-Dec-2-enoyl-CoA + H2O (R04744, EC 4.2.1.17). Catalysed by enoyl-CoA hydratase: LLJ08_11685; 3-hydroxyacyl-CoA dehydrogenase / enoyl-CoA hydratase / 3-hydroxybutyryl-CoA epimerase / enoyl-CoA isomerase: fadB.
15) (S)-Hydroxydecanoyl-CoA <=> 3-Oxodecanoyl-CoA. Reaction R04743.
16) 3-Oxodecanoyl-CoA <=> Octanoyl-CoA + Acetyl-CoA. Reaction R03778.
17) Octanoyl-CoA <=> trans-Oct-2-enoyl-CoA. Reaction R03777.
18) trans-Oct-2-enoyl-CoA <=> (S)-3-Hydroxyoctanoyl-CoA. (S)-3-Hydroxyoctanoyl-CoA <=> trans-Oct-2-enoyl-CoA + H2O (R04746, EC 4.2.1.17). Catalysed by enoyl-CoA hydratase: LLJ08_11685; 3-hydroxyacyl-CoA dehydrogenase / enoyl-CoA hydratase / 3-hydroxybutyryl-CoA epimerase / enoyl-CoA isomerase: fadB.
19) (S)-3-Hydroxyoctanoyl-CoA <=> 3-Oxooctanoyl-CoA. (S)-3-Hydroxyoctanoyl-CoA + NAD+ <=> 3-Oxooctanoyl-CoA + NADH + H+ (R04745, EC 1.1.1.35). Catalysed by 3-hydroxyacyl-CoA dehydrogenase / enoyl-CoA hydratase / 3-hydroxybutyryl-CoA epimerase / enoyl-CoA isomerase: fadB.
20) 3-Oxooctanoyl-CoA <=> Hexanoyl-CoA + Acetyl-CoA. Reaction R04747.
21) Hexanoyl-CoA <=> trans-Hex-2-enoyl-CoA. Hexanoyl-CoA + FAD <=> trans-Hex-2-enoyl-CoA + FADH2 (R04751, EC 1.3.8.1). Catalysed by butyryl-CoA dehydrogenase: LLJ08_11720.
22) trans-Hex-2-enoyl-CoA <=> (S)-Hydroxyhexanoyl-CoA. (S)-Hydroxyhexanoyl-CoA <=> trans-Hex-2-enoyl-CoA + H2O (R04749, EC 4.2.1.17). Catalysed by enoyl-CoA hydratase: LLJ08_11685; 3-hydroxyacyl-CoA dehydrogenase / enoyl-CoA hydratase / 3-hydroxybutyryl-CoA epimerase / enoyl-CoA isomerase: fadB.
23) (S)-Hydroxyhexanoyl-CoA <=> 3-Oxohexanoyl-CoA. (S)-Hydroxyhexanoyl-CoA + NAD+ <=> 3-Oxohexanoyl-CoA + NADH + H+ (R04748, EC 1.1.1.35). Catalysed by 3-hydroxyacyl-CoA dehydrogenase / enoyl-CoA hydratase / 3-hydroxybutyryl-CoA epimerase / enoyl-CoA isomerase: fadB.
24) 3-Oxohexanoyl-CoA <=> Butanoyl-CoA + Acetyl-CoA. Acetyl-CoA + Butanoyl-CoA <=> CoA + 3-Oxohexanoyl-CoA (R01177, EC 2.3.1.9). Catalysed by acetyl-CoA C-acetyltransferase: LLJ08_04560, LLJ08_11725.
25) Butanoyl-CoA <=> Crotonoyl-CoA. Butanoyl-CoA + FAD <=> FADH2 + Crotonoyl-CoA (R01175, EC 1.3.8.1). Catalysed by butyryl-CoA dehydrogenase: LLJ08_11720.
26) Crotonoyl-CoA <=> (S)-3-Hydroxybutanoyl-CoA. (S)-3-Hydroxybutanoyl-CoA <=> Crotonoyl-CoA + H2O (R03026, EC 4.2.1.17). Catalysed by enoyl-CoA hydratase: LLJ08_11685; 3-hydroxyacyl-CoA dehydrogenase / enoyl-CoA hydratase / 3-hydroxybutyryl-CoA epimerase / enoyl-CoA isomerase: fadB.
27) (S)-3-Hydroxybutanoyl-CoA <=> Acetoacetyl-CoA. (S)-3-Hydroxybutanoyl-CoA + NAD+ <=> Acetoacetyl-CoA + NADH + H+ (R01975, EC 1.1.1.35). Catalysed by 3-hydroxyacyl-CoA dehydrogenase / enoyl-CoA hydratase / 3-hydroxybutyryl-CoA epimerase / enoyl-CoA isomerase: fadB.
28) Acetoacetyl-CoA <=> Acetyl-CoA. 2 Acetyl-CoA <=> CoA + Acetoacetyl-CoA (R00238, EC 2.3.1.9). Catalysed by acetyl-CoA C-acetyltransferase: LLJ08_04560, LLJ08_11725.

## Reaction sequence 3
1) Pyruvate <=> (S)-2-Acetolactate. (S)-2-Acetolactate + CO2 <=> 2 Pyruvate (R00226, EC 2.2.1.6). Catalysed by acetolactate synthase I/II/III large subunit: LLJ08_04290; acetolactate synthase I/III small subunit: ilvN (LLJ08_04295).
2) (S)-2-Acetolactate <=> 3-Hydroxy-3-methyl-2-oxobutanoic acid (R05071, EC 1.1.1.86). Catalysed by ketol-acid reductoisomerase: ilvC (LLJ08_04300).
3) 3-Hydroxy-3-methyl-2-oxobutanoic acid => (R)-2,3-Dihydroxy-3-methylbutanoate. (R)-2,3-Dihydroxy-3-methylbutanoate + NADP+ <=> 3-Hydroxy-3-methyl-2-oxobutanoic acid + NADPH + H+ (R04440, EC 1.1.1.86). Catalysed by ketol-acid reductoisomerase: ilvC.
* Alternative to steps 2-3: (S)-2-Acetolactate => (R)-2,3-Dihydroxy-3-methylbutanoate. (R)-2,3-Dihydroxy-3-methylbutanoate + NADP+ <=> (S)-2-Acetolactate + NADPH + H+ (R04439, EC 1.1.1.86). Catalysed by ketol-acid reductoisomerase: ilvC.
4) (R)-2,3-Dihydroxy-3-methylbutanoate <=> 3-Methyl-2-oxobutanoic acid. (R)-2,3-Dihydroxy-3-methylbutanoate <=> 3-Methyl-2-oxobutanoic acid + H2O (R04441, EC 4.2.1.9). Catalysed by dihydroxy-acid dehydratase: ilvD (LLJ08_01225).
5) 3-Methyl-2-oxobutanoic acid <=> L-Valine. L-Valine + 2-Oxoglutarate <=> 3-Methyl-2-oxobutanoic acid + L-Glutamate (R01214, EC 2.6.1.42). Catalysed by branched-chain amino acid aminotransferase: ilvE (LLJ08_02170).
6) New starting compound: 2-Oxobutanoate <=> (S)-2-Aceto-2-hydroxybutanoate. Pyruvate + 2-Oxobutanoate <=> (S)-2-Aceto-2-hydroxybutanoate + CO2 (R08648, EC 2.2.1.6). Catalysed by acetolactate synthase I/II/III large subunit: LLJ08_04290; acetolactate synthase I/III small subunit: ilvN.
7) (S)-2-Aceto-2-hydroxybutanoate <=> (R)-3-Hydroxy-3-methyl-2-oxopentanoate (R05069, EC 1.1.1.86). Catalysed by ketol-acid reductoisomerase: ilvC.
8) (R)-3-Hydroxy-3-methyl-2-oxopentanoate => (R)-2,3-Dihydroxy-3-methylpentanoate. (R)-2,3-Dihydroxy-3-methylpentanoate + NADP+ <=> (R)-3-Hydroxy-3-methyl-2-oxopentanoate + NADPH + H+ (R05068, EC 1.1.1.86). Catalysed by ketol-acid reductoisomerase: ilvC.
9) (R)-2,3-Dihydroxy-3-methylpentanoate <=> (S)-3-Methyl-2-oxopentanoic acid. (R)-2,3-Dihydroxy-3-methylpentanoate <=> (S)-3-Methyl-2-oxopentanoic acid + H2O (R05070, EC 4.2.1.9). Catalysed by dihydroxy-acid dehydratase: ilvD.
10) (S)-3-Methyl-2-oxopentanoic acid <=> L-Isoleucine. L-Isoleucine + 2-Oxoglutarate <=> (S)-3-Methyl-2-oxopentanoic acid + L-Glutamate (R02199, EC 2.6.1.42). Catalysed by branched-chain amino acid aminotransferase: ilvE.

## Reaction sequence 4 (genes listed for only part of it)
1) 5-Phospho-alpha-D-ribose 1-diphosphate + L-Glutamine <=> 5-Phosphoribosylamine. 5-Phosphoribosylamine + Diphosphate + L-Glutamate <=> L-Glutamine + 5-Phospho-alpha-D-ribose 1-diphosphate + H2O (R01072, EC 2.4.2.14). Catalysed by amidophosphoribosyltransferase: purF (LLJ08_12345).
2) 5-Phosphoribosylamine <=> 5'-Phosphoribosylglycinamide. ATP + 5-Phosphoribosylamine + Glycine <=> ADP + Orthophosphate + 5'-Phosphoribosylglycinamide (R04144, EC 6.3.4.13). Catalysed by phosphoribosylamine---glycine ligase: purD (LLJ08_04180).
3) 5'-Phosphoribosylglycinamide <=> 5'-Phosphoribosyl-N-formylglycinamide. 10-Formyltetrahydrofolate + 5'-Phosphoribosylglycinamide <=> Tetrahydrofolate + 5'-Phosphoribosyl-N-formylglycinamide (R04325, EC 2.1.2.2). Catalysed by phosphoribosylglycinamide formyltransferase 1: purN (LLJ08_06525). Alternatively: Formate + ATP + 5'-Phosphoribosylglycinamide <=> ADP + Orthophosphate + 5'-Phosphoribosyl-N-formylglycinamide (R06974, EC 6.3.1.21). Catalysed by phosphoribosylglycinamide formyltransferase 2: purT (LLJ08_15245).
4) 5'-Phosphoribosyl-N-formylglycinamide <=> 2-(Formamido)-N1-(5'-phosphoribosyl)acetamidine. ATP + 5'-Phosphoribosyl-N-formylglycinamide + L-Glutamine + H2O <=> ADP + Orthophosphate + 2-(Formamido)-N1-(5'-phosphoribosyl)acetamidine + L-Glutamate (R04463, EC 6.3.5.3). Catalysed by phosphoribosylformylglycinamidine synthase: purL (LLJ08_15280).
5) 2-(Formamido)-N1-(5'-phosphoribosyl)acetamidine <=> Aminoimidazole ribotide. ATP + 2-(Formamido)-N1-(5'-phosphoribosyl)acetamidine <=> ADP + Orthophosphate + Aminoimidazole ribotide (R04208, EC 6.3.3.1). Catalysed by phosphoribosylformylglycinamidine cyclo-ligase: purM (LLJ08_06530).
6) Aminoimidazole ribotide <=> 5-Carboxyamino-1-(5-phospho-D-ribosyl)imidazole. Reaction R07404.
7) 5-Carboxyamino-1-(5-phospho-D-ribosyl)imidazole <=> 1-(5-Phospho-D-ribosyl)-5-amino-4-imidazolecarboxylate (R07405, EC 5.4.99.18). Catalysed by 5-(carboxyamino)imidazole ribonucleotide mutase: purE (LLJ08_19415).
8) 1-(5-Phospho-D-ribosyl)-5-amino-4-imidazolecarboxylate <=> 1-(5'-Phosphoribosyl)-5-amino-4-(N-succinocarboxamide)-imidazole. ATP + 1-(5-Phospho-D-ribosyl)-5-amino-4-imidazolecarboxylate + L-Aspartate <=> ADP + Orthophosphate + 1-(5'-Phosphoribosyl)-5-amino-4-(N-succinocarboxamide)-imidazole (R04591, EC 6.3.2.6). Catalysed by phosphoribosylaminoimidazole-succinocarboxamide synthase: LLJ08_06745.
9) 1-(5'-Phosphoribosyl)-5-amino-4-(N-succinocarboxamide)-imidazole <=> 1-(5'-Phosphoribosyl)-5-amino-4-imidazolecarboxamide. 1-(5'-Phosphoribosyl)-5-amino-4-(N-succinocarboxamide)-imidazole <=> Fumarate + 1-(5'-Phosphoribosyl)-5-amino-4-imidazolecarboxamide (R04559, EC 4.3.2.2). Catalysed by adenylosuccinate lyase: purB (LLJ08_09730).
10) 1-(5'-Phosphoribosyl)-5-amino-4-imidazolecarboxamide <=> 1-(5'-Phosphoribosyl)-5-formamido-4-imidazolecarboxamide. 10-Formyltetrahydrofolate + 1-(5'-Phosphoribosyl)-5-amino-4-imidazolecarboxamide <=> Tetrahydrofolate + 1-(5'-Phosphoribosyl)-5-formamido-4-imidazolecarboxamide (R04560, EC 2.1.2.3). Catalysed by phosphoribosylaminoimidazolecarboxamide formyltransferase / IMP cyclohydrolase: purH (LLJ08_04185).
11) 1-(5'-Phosphoribosyl)-5-formamido-4-imidazolecarboxamide <=> IMP. IMP + H2O <=> 1-(5'-Phosphoribosyl)-5-formamido-4-imidazolecarboxamide (R01127, EC 3.5.4.10). Catalysed by phosphoribosylaminoimidazolecarboxamide formyltransferase / IMP cyclohydrolase: purH.

## Reaction sequence 5
1) L-Aspartate <=> 4-Phospho-L-aspartate. ATP + L-Aspartate <=> ADP + 4-Phospho-L-aspartate (R00480, EC 2.7.2.4). Catalysed by aspartate kinase: LLJ08_19555.
2) 4-Phospho-L-aspartate <=> L-Aspartate 4-semialdehyde. L-Aspartate 4-semialdehyde + Orthophosphate + NADP+ <=> 4-Phospho-L-aspartate + NADPH + H+ (R02291, EC 1.2.1.11). Catalysed by aspartate-semialdehyde dehydrogenase: asd (LLJ08_12390).
3) L-Aspartate 4-semialdehyde <=> (2S,4S)-4-Hydroxy-2,3,4,5-tetrahydrodipicolinate. L-Aspartate 4-semialdehyde + Pyruvate <=> (2S,4S)-4-Hydroxy-2,3,4,5-tetrahydrodipicolinate + H2O (R10147, EC 4.3.3.7). Catalysed by 4-hydroxy-tetrahydrodipicolinate synthase: dapA (LLJ08_06735).
4) (2S,4S)-4-Hydroxy-2,3,4,5-tetrahydrodipicolinate <=> 2,3,4,5-Tetrahydrodipicolinate. 2,3,4,5-Tetrahydrodipicolinate + NAD+ + H2O <=> (2S,4S)-4-Hydroxy-2,3,4,5-tetrahydrodipicolinate + NADH + H+ (R04198, EC 1.17.1.8). Catalysed by 4-hydroxy-tetrahydrodipicolinate reductase: dapB (LLJ08_03960). Alternatively: 2,3,4,5-Tetrahydrodipicolinate + NADP+ + H2O <=> (2S,4S)-4-Hydroxy-2,3,4,5-tetrahydrodipicolinate + NADPH + H+ (R04199, EC 1.17.1.8). Catalysed by 4-hydroxy-tetrahydrodipicolinate reductase: dapB.
5) 2,3,4,5-Tetrahydrodipicolinate <=> N-Succinyl-2-L-amino-6-oxoheptanedioate. Succinyl-CoA + 2,3,4,5-Tetrahydrodipicolinate + H2O <=> CoA + N-Succinyl-2-L-amino-6-oxoheptanedioate (R04365, EC 2.3.1.117). Catalysed by 2,3,4,5-tetrahydropyridine-2,6-dicarboxylate N-succinyltransferase: dapD (LLJ08_06485).
6) N-Succinyl-2-L-amino-6-oxoheptanedioate <=> N-Succinyl-LL-2,6-diaminoheptanedioate. N-Succinyl-LL-2,6-diaminoheptanedioate + 2-Oxoglutarate <=> N-Succinyl-2-L-amino-6-oxoheptanedioate + L-Glutamate (R04475, EC 2.6.1.17). Catalysed by acetylornithine/N-succinyldiaminopimelate aminotransferase: LLJ08_19315; N-succinyldiaminopimelate aminotransferase: dapC (LLJ08_06510).
7) N-Succinyl-LL-2,6-diaminoheptanedioate <=> LL-2,6-Diaminoheptanedioate. N-Succinyl-LL-2,6-diaminoheptanedioate + H2O <=> Succinate + LL-2,6-Diaminoheptanedioate (R02734, EC 3.5.1.18). Catalysed by succinyl-diaminopimelate desuccinylase: dapE (LLJ08_13215).
8) LL-2,6-Diaminoheptanedioate <=> meso-2,6-Diaminoheptanedioate (R02735, EC 5.1.1.7). Catalysed by diaminopimelate epimerase: dapF (LLJ08_18075).
9) meso-2,6-Diaminoheptanedioate <=> L-Lysine. meso-2,6-Diaminoheptanedioate <=> L-Lysine + CO2 (R00451, EC 4.1.1.20). Catalysed by diaminopimelate decarboxylase: lysA (LLJ08_18070).

## Reaction sequence 6 (genes listed for only part of it)
1) Cob(II)yrinate a,c diamide <=> Adenosyl cobyrinate a,c diamide. 2 ATP + 2 Cob(II)yrinate a,c diamide + [Reduced NADPH---hemoprotein reductase] <=> 2 Triphosphate + 2 Adenosyl cobyrinate a,c diamide + [Oxidized NADPH---hemoprotein reductase] (R12184, EC 2.5.1.17). Catalysed by cob(I)alamin adenosyltransferase: cobO (LLJ08_14725).
2) Adenosyl cobyrinate a,c diamide <=> Adenosyl cobyrinate hexaamide. Reaction R05225.
3) Adenosyl cobyrinate hexaamide <=> Adenosyl cobinamide. ATP + Adenosyl cobyrinate hexaamide + (R)-1-Aminopropan-2-ol <=> ADP + Orthophosphate + Adenosyl cobinamide (R07302, EC 6.3.1.10). Catalysed by cobalamin biosynthesis protein CobC: cobD (LLJ08_14700); adenosylcobinamide-phosphate synthase: cbiB (LLJ08_14705).
4) Adenosyl cobinamide <=> Adenosyl cobinamide phosphate. Adenosyl cobinamide + ATP <=> Adenosyl cobinamide phosphate + ADP (R05221, EC 2.7.1.156). Catalysed by adenosylcobinamide kinase / adenosylcobinamide-phosphate guanylyltransferase: cobU (LLJ08_14690). Alternatively: Adenosyl cobinamide + GTP <=> Adenosyl cobinamide phosphate + GDP (R06558, EC 2.7.1.156). Catalysed by adenosylcobinamide kinase / adenosylcobinamide-phosphate guanylyltransferase: cobU.
* Alternative to steps 3-4: Adenosyl cobyrinate hexaamide <=> Adenosyl cobinamide phosphate. Adenosyl cobyrinate hexaamide + D-1-Aminopropan-2-ol O-phosphate + ATP <=> Adenosyl cobinamide phosphate + ADP + Orthophosphate (R06529, EC 6.3.1.10). Catalysed by cobalamin biosynthesis protein CobC: cobD; adenosylcobinamide-phosphate synthase: cbiB.
5) Adenosyl cobinamide phosphate <=> Adenosine-GDP-cobinamide. Adenosyl cobinamide phosphate + GTP <=> Adenosine-GDP-cobinamide + Diphosphate (R05222, EC 2.7.7.62). Catalysed by adenosylcobinamide kinase / adenosylcobinamide-phosphate guanylyltransferase: cobU.
6) New starting compound: Dimethylbenzimidazole <=> N1-(5-Phospho-alpha-D-ribosyl)-5,6-dimethylbenzimidazole. Nicotinate D-ribonucleotide + Dimethylbenzimidazole <=> Nicotinate + N1-(5-Phospho-alpha-D-ribosyl)-5,6-dimethylbenzimidazole + H+ (R04148, EC 2.4.2.21). Catalysed by nicotinate-nucleotide--dimethylbenzimidazole phosphoribosyltransferase: cobT (LLJ08_14685).
7) N1-(5-Phospho-alpha-D-ribosyl)-5,6-dimethylbenzimidazole <=> alpha-Ribazole. N1-(5-Phospho-alpha-D-ribosyl)-5,6-dimethylbenzimidazole + H2O <=> alpha-Ribazole + Orthophosphate (R04594, EC 3.1.3.73). Catalysed by alpha-ribazole phosphatase: LLJ08_14680.
8) Adenosine-GDP-cobinamide + alpha-Ribazole <=> Cobamide coenzyme. Cobamide coenzyme + GMP <=> Adenosine-GDP-cobinamide + alpha-Ribazole (R05223, EC 2.7.8.26). Catalysed by adenosylcobinamide-GDP ribazoletransferase: LLJ08_14675.

## Reaction sequence 7
1) D-Glyceraldehyde 3-phosphate + Pyruvate <=> 1-Deoxy-D-xylulose 5-phosphate. Pyruvate + D-Glyceraldehyde 3-phosphate <=> 1-Deoxy-D-xylulose 5-phosphate + CO2 (R05636, EC 2.2.1.7). Catalysed by 1-deoxy-D-xylulose-5-phosphate synthase: dxs (LLJ08_02820).
2) 1-Deoxy-D-xylulose 5-phosphate <=> 2-C-Methyl-D-erythritol 4-phosphate. 2-C-Methyl-D-erythritol 4-phosphate + NADP+ <=> 1-Deoxy-D-xylulose 5-phosphate + NADPH + H+ (R05688, EC 1.1.1.267). Catalysed by 1-deoxy-D-xylulose-5-phosphate reductoisomerase: ispC (LLJ08_13850).
3) 2-C-Methyl-D-erythritol 4-phosphate <=> 4-(Cytidine 5'-diphospho)-2-C-methyl-D-erythritol. 2-C-Methyl-D-erythritol 4-phosphate + CTP <=> 4-(Cytidine 5'-diphospho)-2-C-methyl-D-erythritol + Diphosphate (R05633, EC 2.7.7.60). Catalysed by 2-C-methyl-D-erythritol 4-phosphate cytidylyltransferase: ispD (LLJ08_13770).
4) 4-(Cytidine 5'-diphospho)-2-C-methyl-D-erythritol <=> 2-Phospho-4-(cytidine 5'-diphospho)-2-C-methyl-D-erythritol. 4-(Cytidine 5'-diphospho)-2-C-methyl-D-erythritol + ATP <=> 2-Phospho-4-(cytidine 5'-diphospho)-2-C-methyl-D-erythritol + ADP (R05634, EC 2.7.1.148). Catalysed by 4-diphosphocytidyl-2-C-methyl-D-erythritol kinase: ispE (LLJ08_04680).
5) 2-Phospho-4-(cytidine 5'-diphospho)-2-C-methyl-D-erythritol <=> 2-C-Methyl-D-erythritol 2,4-cyclodiphosphate. 2-Phospho-4-(cytidine 5'-diphospho)-2-C-methyl-D-erythritol <=> 2-C-Methyl-D-erythritol 2,4-cyclodiphosphate + CMP (R05637, EC 4.6.1.12). Catalysed by 2-C-methyl-D-erythritol 2,4-cyclodiphosphate synthase: ispF (LLJ08_13730).
6) 2-C-Methyl-D-erythritol 2,4-cyclodiphosphate <=> 1-Hydroxy-2-methyl-2-butenyl 4-diphosphate. 2-C-Methyl-D-erythritol 2,4-cyclodiphosphate + 2 Reduced ferredoxin <=> 1-Hydroxy-2-methyl-2-butenyl 4-diphosphate + H2O + 2 Oxidized ferredoxin (R08689, EC 1.17.7.1). Catalysed by (E)-4-hydroxy-3-methylbut-2-enyl-diphosphate synthase: ispG (LLJ08_05430). Alternatively: 1-Hydroxy-2-methyl-2-butenyl 4-diphosphate + H2O + Oxidized flavodoxin <=> 2-C-Methyl-D-erythritol 2,4-cyclodiphosphate + Reduced flavodoxin (R10859, EC 1.17.7.3). Catalysed by (E)-4-hydroxy-3-methylbut-2-enyl-diphosphate synthase: ispG.

This pathway is Metabolic pathways - Stutzerimonas chloritidismutans.
KEGG pathway pchl01100
Class: Pathway map
